One subsystem of Recon3D (draeger-lab/ModelPolisher), a genome-scale metabolic model of Homo sapiens: 242 reactions (part 2 of 2).

- 2 Water + Cystyl-Glutamyl-Tryptophan ⇌ L-Glutamate + L-Cysteine + L-Tryptophan in the cytosol. Metabolism (Formation/Degradation) of CysGluTrp, no gene assigned.
- 2 Water + Cystyl-Leucyl-Threonine ⇌ L-Cysteine + L-Threonine + L-Leucine in the cytosol. Metabolism (Formation/Degradation) of CysLeuThr, no gene assigned.
- 2 Water + Histidyl-Cystyl-Cysteine ⇌ 2 L-Cysteine + L-Histidine in the cytosol. Metabolism (Formation/Degradation) of HisCysCys, no gene assigned.
- 2 Water + Lysyl-Cysteinyl-Histidine ⇌ L-Cysteine + L-Lysine + L-Histidine in the cytosol. Metabolism (Formation/Degradation) of LysCysHis, no gene assigned.
- Water + Prolyl-Cysteine ⇌ L-Cysteine + L-Proline in the cytosol. Metabolism (Formation/Degradation) of ProCys, no gene assigned.
- 2 Water + Tyrosyl-Cysteinyl-Glycine ⇌ L-Cysteine + Glycine + L-Tyrosine in the cytosol. Metabolism (Formation/Degradation) of TyrCysGly, no gene assigned.
- 2 Water + Tyrosyl-Cysteinyl-Threonine ⇌ L-Cysteine + L-Threonine + L-Tyrosine in the cytosol. Metabolism (Formation/Degradation) of TyrCysThr, no gene assigned.
- Water + Glutamyl-Threonine ⇌ L-Glutamate + L-Threonine in the cytosol. Metabolism (Formation/Degradation) of GluThr, no gene assigned.
- 2 Water + Glutaminyl-Prolyl-Glutamate ⇌ L-Glutamate + L-Glutamine + L-Proline in the cytosol. Metabolism (Formation/Degradation) of GlnProGlu, no gene assigned.
- 2 Water + Glutaminyl-Histidyl-Histidine ⇌ L-Glutamine + 2 L-Histidine in the cytosol. Metabolism (Formation/Degradation) of GlnHisHis, no gene assigned.
- 2 Water + Glutaminyl-Histidyl-Lysine ⇌ L-Glutamine + L-Lysine + L-Histidine in the cytosol. Metabolism (Formation/Degradation) of GlnHisLys, no gene assigned.
- 2 Water + Glutaminyl-Lysyl-Lysine ⇌ L-Glutamine + 2 L-Lysine in the cytosol. Metabolism (Formation/Degradation) of GlnLysLys, no gene assigned.
- 2 Water + Glutaminyl-Lysyl-Tryptophan ⇌ L-Glutamine + L-Lysine + L-Tryptophan in the cytosol. Metabolism (Formation/Degradation) of GlnLysTrp, no gene assigned.
- 2 Water + Glutaminyl-Tryptophanyl-Glutamate ⇌ L-Glutamate + L-Glutamine + L-Tryptophan in the cytosol. Metabolism (Formation/Degradation) of GlnTrpGlu, no gene assigned.
- 2 Water + Glutaminyl-Tyrosyl-Leucine ⇌ L-Glutamine + L-Tyrosine + L-Leucine in the cytosol. Metabolism (Formation/Degradation) of GlntyrLeu, no gene assigned.
- 2 Water + Histidyl-Glutamyl-Glutamine ⇌ L-Glutamate + L-Glutamine + L-Histidine in the cytosol. Metabolism (Formation/Degradation) of HisGluGln, no gene assigned.
- 2 Water + Histidyl-Methionyl-Glutamine ⇌ L-Glutamine + L-Methionine + L-Histidine in the cytosol. Metabolism (Formation/Degradation) of HisMetGln, no gene assigned.
- 2 Water + Isolecyl-Glutaminyl-Glutamate ⇌ L-Glutamate + L-Glutamine + L-Isoleucine in the cytosol. Metabolism (Formation/Degradation) of IleGlnGlu, no gene assigned.
- 2 Water + Lysyl-Glutaminyl-Phenylalanine ⇌ L-Glutamine + L-Lysine + L-Phenylalanine in the cytosol. Metabolism (Formation/Degradation) of LysGlnPhe, no gene assigned.
- 2 Water + Methionyl-Glutaminyl-Tyrosine ⇌ L-Glutamine + L-Methionine + L-Tyrosine in the cytosol. Metabolism (Formation/Degradation) of MetGlntyr, no gene assigned.
- 2 Water + Phenylalanyl-Glutaminyl-Phenylalanine ⇌ L-Glutamine + 2 L-Phenylalanine in the cytosol. Metabolism (Formation/Degradation) of PheGlnPhe, no gene assigned.
- 2 Water + Phenylalanyl-Tyrosinyl-Glutamine ⇌ L-Glutamine + L-Tyrosine + L-Phenylalanine in the cytosol. Metabolism (Formation/Degradation) of PhetyrGln, no gene assigned.
- 2 Water + Prolyl-Glutaminyl-Proline ⇌ L-Glutamine + 2 L-Proline in the cytosol. Metabolism (Formation/Degradation) of ProGlnPro, no gene assigned.
- 2 Water + Prolyl-Valyl-Glutamine ⇌ L-Glutamine + L-Proline + L-Valine in the cytosol. Metabolism (Formation/Degradation) of ProValGln, no gene assigned.
- 2 Water + Threonyl-Glutaminyl-Glutamate ⇌ L-Glutamate + L-Glutamine + L-Threonine in the cytosol. Metabolism (Formation/Degradation) of ThrGlnGlu, no gene assigned.
- 2 Water + Threonyl-Glutaminyl-Tyrosine ⇌ L-Glutamine + L-Threonine + L-Tyrosine in the cytosol. Metabolism (Formation/Degradation) of ThrGlntyr, no gene assigned.
- 2 Water + Tryptophanyl-Glutaminyl-Glutamine ⇌ 2 L-Glutamine + L-Tryptophan in the cytosol. Metabolism (Formation/Degradation) of TrpGlnGln, no gene assigned.
- 2 Water + Tryptophanyl-Tyrosyl-Glutamine ⇌ L-Glutamine + L-Tyrosine + L-Tryptophan in the cytosol. Metabolism (Formation/Degradation) of TrptyrGln, no gene assigned.
- 2 Water + Histidyl-Tryptophanyl-Histidine ⇌ 2 L-Histidine + L-Tryptophan in the cytosol. Metabolism (Formation/Degradation) of HisTrpHis, no gene assigned.
- 2 Water + Glutamyl-Methioninyl-Histidine ⇌ L-Glutamate + L-Methionine + L-Histidine in the cytosol. Metabolism (Formation/Degradation) of GluMetHis, no gene assigned.
- Water + Glutamyl-Glutamate ⇌ 2 L-Glutamate in the cytosol. Metabolism (Formation/Degradation) of GluGlu, no gene assigned.
- 2 Water + Glutamyl-Isoleucyl-Lysine ⇌ L-Glutamate + L-Lysine + L-Isoleucine in the cytosol. Metabolism (Formation/Degradation) of GluIleLys, no gene assigned.
- Water + Glutamyl-Leucine ⇌ L-Glutamate + L-Leucine in the cytosol. Metabolism (Formation/Degradation) of GluLeu, no gene assigned.
- Water + Glutamyl-Methionine ⇌ L-Glutamate + L-Methionine in the cytosol. Metabolism (Formation/Degradation) of GluMet, no gene assigned.
- 2 Water + Glutamyl-Threonyl-Lysine ⇌ L-Glutamate + L-Threonine + L-Lysine in the cytosol. Metabolism (Formation/Degradation) of GluThrLys, no gene assigned.
- Water + Histidyl-Glutamate ⇌ L-Glutamate + L-Histidine in the cytosol. Metabolism (Formation/Degradation) of HisGlu, no gene assigned.
- 2 Water + Histidyl-Lysyl-Glutamate ⇌ L-Glutamate + L-Lysine + L-Histidine in the cytosol. Metabolism (Formation/Degradation) of HisLysGlu, no gene assigned.
- 2 Water + Lysyl-Glutamyl-Glutamate ⇌ 2 L-Glutamate + L-Lysine in the cytosol. Metabolism (Formation/Degradation) of LysGluGlu, no gene assigned.
- 2 Water + Prolyl-Glutamatsyl-Lysine ⇌ L-Glutamate + L-Lysine + L-Proline in the cytosol. Metabolism (Formation/Degradation) of ProGluLys, no gene assigned.
- 2 Water + Seryl-Glycyl-Glutamate ⇌ L-Glutamate + Glycine + L-Serine in the cytosol. Metabolism (Formation/Degradation) of SerGlyGlu, no gene assigned.
- 2 Water + Tryptophanyl-Glutamyl-Glycine ⇌ L-Glutamate + Glycine + L-Tryptophan in the cytosol. Metabolism (Formation/Degradation) of TrpGluGly, no gene assigned.
- 2 Water + Tryptophanyl-Glutamyl-Leucine ⇌ L-Glutamate + L-Leucine + L-Tryptophan in the cytosol. Metabolism (Formation/Degradation) of TrpGluLeu, no gene assigned.
- 2 Water + Tryptophanyl-Glutamyl-Proline ⇌ L-Glutamate + L-Tryptophan + L-Proline in the cytosol. Metabolism (Formation/Degradation) of TrpGluPro, no gene assigned.
- 2 Water + Tryptophanyl-Glutamyl-Tyrosine ⇌ L-Glutamate + L-Tyrosine + L-Tryptophan in the cytosol. Metabolism (Formation/Degradation) of TrpGlutyr, no gene assigned.
- 2 Water + Tryptophanyl-Threonyl-Glutamate ⇌ L-Glutamate + L-Threonine + L-Tryptophan in the cytosol. Metabolism (Formation/Degradation) of TrpThrGlu, no gene assigned.
- Water + Tyrosyl-Glutamate ⇌ L-Glutamate + L-Tyrosine in the cytosol. Metabolism (Formation/Degradation) of TyrGlu, no gene assigned.
- 2 Water + Glycyl-Tyrosyl-Lysine ⇌ Glycine + L-Lysine + L-Tyrosine in the cytosol. Metabolism (Formation/Degradation) of GlytyrLys, no gene assigned.
- 2 Water + Glycyl-Lysyl-Phenylalanine ⇌ Glycine + L-Lysine + L-Phenylalanine in the cytosol. Metabolism (Formation/Degradation) of GlyLysPhe, no gene assigned.
- 2 Water + Glycyl-Valyl-Histidine ⇌ Glycine + L-Histidine + L-Valine in the cytosol. Metabolism (Formation/Degradation) of GlyValHis, no gene assigned.
- 2 Water + Histidyl-Lysyl-Lysine ⇌ Glycine + L-Lysine + L-Histidine in the cytosol. Metabolism (Formation/Degradation) of HisGlyLys, no gene assigned.
- 2 Water + Tryptophanyl-Glycyl-Valine ⇌ Glycine + L-Tryptophan + L-Valine in the cytosol. Metabolism (Formation/Degradation) of TrpGlyVal, no gene assigned.
- 2 Water + Isolecyl-Tryptophanyl-Tyrosine ⇌ L-Tyrosine + L-Isoleucine + L-Tryptophan in the cytosol. Metabolism (Formation/Degradation) of IleTrptyr, no gene assigned.
- 2 Water + Histidyl-Lysyl-Isoleucine ⇌ L-Lysine + L-Histidine + L-Isoleucine in the cytosol. Metabolism (Formation/Degradation) of HisLysIle, no gene assigned.
- 2 Water + Histidyl-Histidyl-Lysine ⇌ L-Lysine + 2 L-Histidine in the cytosol. Metabolism (Formation/Degradation) of HisHisLys, no gene assigned.
- 2 Water + Histidyl-Lysyl-Threonine ⇌ L-Threonine + L-Lysine + L-Histidine in the cytosol. Metabolism (Formation/Degradation) of HisLysThr, no gene assigned.
- 2 Water + Histidyl-Lysyl-Valine ⇌ L-Lysine + L-Histidine + L-Valine in the cytosol. Metabolism (Formation/Degradation) of HisLysVal, no gene assigned.
- Water + Histidyl-Methionine ⇌ L-Methionine + L-Histidine in the cytosol. Metabolism (Formation/Degradation) of HisMet, no gene assigned.
- 2 Water + Histidyl-Prolyl-Lysine ⇌ L-Lysine + L-Histidine + L-Proline in the cytosol. Metabolism (Formation/Degradation) of HisProLys, no gene assigned.
- 2 Water + Methionyl-Histidyl-Lysine ⇌ L-Lysine + L-Methionine + L-Histidine in the cytosol. Metabolism (Formation/Degradation) of MetHisLys, no gene assigned.
- 2 Water + Phenylalanyl-Leucyl-Histidine ⇌ L-Histidine + L-Leucine + L-Phenylalanine in the cytosol. Metabolism (Formation/Degradation) of PheLeuHis, no gene assigned.
- Water + Prolyl-Histidine ⇌ L-Histidine + L-Proline in the cytosol. Metabolism (Formation/Degradation) of ProHis, no gene assigned.
- 2 Water + Prolyl-Histidyl-Tyrosine ⇌ Proton + L-Histidine + L-Tyrosine + L-Proline in the cytosol. Metabolism (Formation/Degradation) of ProHistyr, no gene assigned.
- 2 Water + Seryl-Lysyl-Histidine ⇌ L-Serine + L-Lysine + L-Histidine in the cytosol. Metabolism (Formation/Degradation) of SerLysHis, no gene assigned.
- 2 Water + Seryl-Tryptophanyl-Histidine ⇌ L-Serine + L-Histidine + L-Tryptophan in the cytosol. Metabolism (Formation/Degradation) of SerTrpHis, no gene assigned.
- 2 Water + Threonyl-Histidinyl-Histidine ⇌ L-Threonine + 2 L-Histidine in the cytosol. Metabolism (Formation/Degradation) of ThrHisHis, no gene assigned.
- 2 Water + Tryptophanyl-Histidyl-Methionine ⇌ L-Methionine + L-Histidine + L-Tryptophan in the cytosol. Metabolism (Formation/Degradation) of TrpHisMet, no gene assigned.
- 2 Water + Methionyl-Methionyl-Isoleucine ⇌ 2 L-Methionine + L-Isoleucine in the cytosol. Metabolism (Formation/Degradation) of MetMetIle, no gene assigned.
- 2 Water + Isolecyl-Prolyl-Lysine ⇌ L-Lysine + L-Isoleucine + L-Proline in the cytosol. Metabolism (Formation/Degradation) of IleProLys, no gene assigned.
- 2 Water + Lysyl-Phenylalanyl-Isoleucine ⇌ L-Lysine + L-Isoleucine + L-Phenylalanine in the cytosol. Metabolism (Formation/Degradation) of LysPheIle, no gene assigned.
- 2 Water + Lysyl-Tyrosyl-Isoleucine ⇌ L-Lysine + L-Tyrosine + L-Isoleucine in the cytosol. Metabolism (Formation/Degradation) of LystyrIle, no gene assigned.
- 2 Water + Tryptophanyl-Isoleucyl-Lysine ⇌ L-Lysine + L-Isoleucine + L-Tryptophan in the cytosol. Metabolism (Formation/Degradation) of TrpIleLys, no gene assigned.
- 2 Water + Tryptophanyl-Isoleucyl-Tryptophan ⇌ L-Isoleucine + 2 L-Tryptophan in the cytosol. Metabolism (Formation/Degradation) of TrpIleTrp, no gene assigned.
- 2 Water + Tryptophanyl-Threonyl-Isoleucine ⇌ L-Threonine + L-Isoleucine + L-Tryptophan in the cytosol. Metabolism (Formation/Degradation) of TrpThrIle, no gene assigned.
- 2 Water + Phenylalanyl-Phenylalaninyl-Threonine ⇌ L-Threonine + 2 L-Phenylalanine in the cytosol. Metabolism (Formation/Degradation) of PhePheThr, no gene assigned.
- 2 Water + Lysyl-Valyl-Phenylalanine ⇌ L-Lysine + L-Phenylalanine + L-Valine in the cytosol. Metabolism (Formation/Degradation) of LysValPhe, no gene assigned.
- 2 Water + Lysyl-Lysyl-Lysine ⇌ 3 L-Lysine in the cytosol. Metabolism (Formation/Degradation) of LysLysLys, no gene assigned.
- 2 Water + Lysyl-Valyl-Tryptophan ⇌ L-Lysine + L-Tryptophan + L-Valine in the cytosol. Metabolism (Formation/Degradation) of LysValTrp, no gene assigned.
- 2 Water + Phenylalanyl-Lysyl-Proline ⇌ L-Lysine + L-Phenylalanine + L-Proline in the cytosol. Metabolism (Formation/Degradation) of PheLysPro, no gene assigned.
- 2 Water + Phenylalanyl-Threonyl-Lysine ⇌ L-Threonine + L-Lysine + L-Phenylalanine in the cytosol. Metabolism (Formation/Degradation) of PheThrLys, no gene assigned.
- 2 Water + Phenylalanyl-Tyrosinyl-Lysine ⇌ L-Lysine + L-Tyrosine + L-Phenylalanine in the cytosol. Metabolism (Formation/Degradation) of PhetyrLys, no gene assigned.
- 2 Water + Prolyl-Lysyl-Proline ⇌ L-Lysine + 2 L-Proline in the cytosol. Metabolism (Formation/Degradation) of ProLysPro, no gene assigned.
- 2 Water + Prolyl-Tryptophanyl-Lysine ⇌ L-Lysine + L-Tryptophan + L-Proline in the cytosol. Metabolism (Formation/Degradation) of ProTrpLys, no gene assigned.
- 2 Water + Seryl-Phenylalanyl-Lysine ⇌ L-Serine + L-Lysine + L-Phenylalanine in the cytosol. Metabolism (Formation/Degradation) of SerPheLys, no gene assigned.
- Water + Tryptophanyl-Lysine ⇌ L-Lysine + L-Tryptophan in the cytosol. Metabolism (Formation/Degradation) of TrpLys, no gene assigned.
- 2 Water + Valyl-Lysyl-Tyrosine ⇌ L-Lysine + L-Tyrosine + L-Valine in the cytosol. Metabolism (Formation/Degradation) of ValLystyr, no gene assigned.
- 2 Water + Leucyl-Tyrosyl-Tyrosine ⇌ 2 L-Tyrosine + L-Leucine in the cytosol. Metabolism (Formation/Degradation) of Leutyrtyr, no gene assigned.
- 2 Water + Leucyl-Leucyl-Tryptophan ⇌ 2 L-Leucine + L-Tryptophan in the cytosol. Metabolism (Formation/Degradation) of LeuLeuTrp, no gene assigned.
- Water + Leucyl-Proline ⇌ L-Leucine + L-Proline in the cytosol. Metabolism (Formation/Degradation) of LeuPro, no gene assigned.
- 2 Water + Leucyl-Seryl-Tryptophan ⇌ L-Serine + L-Leucine + L-Tryptophan in the cytosol. Metabolism (Formation/Degradation) of LeuSerTrp, no gene assigned.
- Water + Leucyl-Tryptophan ⇌ L-Leucine + L-Tryptophan in the cytosol. Metabolism (Formation/Degradation) of LeuTrp, no gene assigned.
- Water + Leucyl-Valine ⇌ L-Leucine + L-Valine in the cytosol. Metabolism (Formation/Degradation) of LeuVal, no gene assigned.
- Water + Phenylalanyl-Leucine ⇌ L-Leucine + L-Phenylalanine in the cytosol. Metabolism (Formation/Degradation) of PheLeu, no gene assigned.
- 2 Water + Phenylalanyl-Tryptophanyl-Leucine ⇌ L-Leucine + L-Tryptophan + L-Phenylalanine in the cytosol. Metabolism (Formation/Degradation) of PheTrpLeu, no gene assigned.
- 2 Water + Tryptophanyl-Leucyl-Valine ⇌ L-Leucine + L-Tryptophan + L-Valine in the cytosol. Metabolism (Formation/Degradation) of TrpLeuVal, no gene assigned.
- 2 Water + Tryptophanyl-Prolyl-Leucine ⇌ L-Leucine + L-Tryptophan + L-Proline in the cytosol. Metabolism (Formation/Degradation) of TrpProLeu, no gene assigned.
- 2 Water + Valyl-Leucyl-Phenylalanine ⇌ L-Leucine + L-Phenylalanine + L-Valine in the cytosol. Metabolism (Formation/Degradation) of ValLeuPhe, no gene assigned.
- 2 Water + Methionyl-Tryptophanyl-Phenylalanine ⇌ L-Methionine + L-Tryptophan + L-Phenylalanine in the cytosol. Metabolism (Formation/Degradation) of MetTrpPhe, no gene assigned.
- 2 Water + Threonyl-Tyrosyl-Methionine ⇌ L-Threonine + L-Methionine + L-Tyrosine in the cytosol. Metabolism (Formation/Degradation) of ThrtyrMet, no gene assigned.
- 2 Water + Tryptophanyl-Methionyl-Valine ⇌ L-Methionine + L-Tryptophan + L-Valine in the cytosol. Metabolism (Formation/Degradation) of TrpMetVal, no gene assigned.
- 2 Water + Tyrosyl-Valyl-Methionine ⇌ L-Methionine + L-Tyrosine + L-Valine in the cytosol. Metabolism (Formation/Degradation) of TyrValMet, no gene assigned.
- Water + Phenylalanyl-Tyrosine ⇌ L-Tyrosine + L-Phenylalanine in the cytosol. Metabolism (Formation/Degradation) of Phetyr, no gene assigned.
- Water + Phenylalanyl-Phenylalanine ⇌ 2 L-Phenylalanine in the cytosol. Metabolism (Formation/Degradation) of PhePhe, no gene assigned.
- 2 Water + Phenylalanyl-Seryl-Tryptophan ⇌ L-Serine + L-Tryptophan + L-Phenylalanine in the cytosol. Metabolism (Formation/Degradation) of PheSerTrp, no gene assigned.
- Water + Prolyl-Phenylalanine ⇌ L-Phenylalanine + L-Proline in the cytosol. Metabolism (Formation/Degradation) of ProPhe, no gene assigned.
- Water + Tryptophanyl-Phenylalanine ⇌ L-Tryptophan + L-Phenylalanine in the cytosol. Metabolism (Formation/Degradation) of TrpPhe, no gene assigned.
- 2 Water + Tyrosyl-Phenylalanyl-Tyrosine ⇌ 2 L-Tyrosine + L-Phenylalanine in the cytosol. Metabolism (Formation/Degradation) of TyrPhetyr, no gene assigned.
- 2 Water + Tyrosyl-Tryptophanyl-Phenylalanine ⇌ L-Tyrosine + L-Tryptophan + L-Phenylalanine in the cytosol. Metabolism (Formation/Degradation) of TyrTrpPhe, no gene assigned.
- 2 Water + Valyl-Tryptophanyl-Phenylalanine ⇌ L-Tryptophan + L-Phenylalanine + L-Valine in the cytosol. Metabolism (Formation/Degradation) of ValTrpPhe, no gene assigned.
- 2 Water + Prolyl-Tryptophanyl-Threonine ⇌ L-Threonine + L-Tryptophan + L-Proline in the cytosol. Metabolism (Formation/Degradation) of ProTrpThr, no gene assigned.
- 2 Water + Prolyl-Prolyl-Proline ⇌ 3 L-Proline in the cytosol. Metabolism (Formation/Degradation) of ProProPro, no gene assigned.
- 2 Water + Tryptophanyl-Prolyl-Valine ⇌ L-Tryptophan + L-Proline + L-Valine in the cytosol. Metabolism (Formation/Degradation) of TrpProVal, no gene assigned.
- 2 Water + Valyl-Prolyl-Tryptophan ⇌ L-Tryptophan + L-Proline + L-Valine in the cytosol. Metabolism (Formation/Degradation) of ValProTrp, no gene assigned.
- L-Tryptophan + Glycylleucine ⇌ Water + Tryptophanyl-Glycyl-Leucine in the cytosol. Metabolism (Formation/Degradation) of TrpGlyLeu, no gene assigned.
- L-Tryptophan + Glycyl-Phenylalanine ⇌ Water + Tryptophanyl-Glycyl-Phenylalanine in the cytosol. Metabolism (Formation/Degradation) of TrpGlyPhe, no gene assigned.
- L-Tryptophan + L-Prolinylglycine ⇌ Water + Proton + Tryptophanyl-Prolyl-Glycine in the cytosol. Metabolism (Formation/Degradation) of TrpProGly, no gene assigned.
- 2 Water + Tryptophanyl-Seryl-Tyrosine ⇌ L-Serine + L-Tyrosine + L-Tryptophan in the cytosol. Metabolism (Formation/Degradation) of TrpSertyr, no gene assigned.
- 2 Water + Tryptophanyl-Threonyl-Tyrosine ⇌ L-Threonine + L-Tyrosine + L-Tryptophan in the cytosol. Metabolism (Formation/Degradation) of TrpThrtyr, no gene assigned.
- Water + Tyrosyl-Threonine ⇌ L-Threonine + L-Tyrosine in the cytosol. Metabolism (Formation/Degradation) of TyrThr, no gene assigned.
- 2 Water + Tryptophanyl-Tyrosyl-Tyrosine ⇌ 2 L-Tyrosine + L-Tryptophan in the cytosol. Metabolism (Formation/Degradation) of Trptyrtyr, no gene assigned.
- 2 Water + Valyl-Tryptophanyl-Valine ⇌ L-Tryptophan + 2 L-Valine in the cytosol. Metabolism (Formation/Degradation) of ValTrpVal, no gene assigned.
- Water + Valyl-Valine ⇌ 2 L-Valine in the cytosol. Metabolism (Formation/Degradation) of ValVal, no gene assigned.
- Water + Tyrosyl-Tyrosine ⇌ 2 L-Tyrosine in the cytosol. Metabolism (Formation/Degradation) of Tyrtyr, no gene assigned.

Subsystem: Peptide metabolism